Pathway: Cysteine and methionine metabolism - Asticcacaulis sp. DW145
KEGG pathway astd00270
Organism: Asticcacaulis sp. DW145 (Prokaryotes > Bacteria > Alphaproteobacteria > Asticcacaulis)
The steps and any description are KEGG's general ones. This genome's genes are matched to them by orthology.
Only part of this genome's gene assignments is listed here.
Class: Metabolism > Amino acid metabolism

Methionine biosynthesis, aspartate => homoserine => methionine (module M00017, partly present)
1) L-Aspartate => 4-Phospho-L-aspartate. ATP + L-Aspartate <=> ADP + 4-Phospho-L-aspartate (R00480, EC 2.7.2.4). Catalysed by aspartate kinase: ATDW_23380.
2) 4-Phospho-L-aspartate => L-Aspartate 4-semialdehyde. Reaction R02291.
3) L-Aspartate 4-semialdehyde <=> L-Homoserine. L-Homoserine + NAD+ <=> L-Aspartate 4-semialdehyde + NADH + H+ (R01773, EC 1.1.1.3). Catalysed by homoserine dehydrogenase: ATDW_09780. Alternatively: L-Homoserine + NADP+ <=> L-Aspartate 4-semialdehyde + NADPH + H+ (R01775, EC 1.1.1.3). Catalysed by homoserine dehydrogenase: ATDW_09780.
4) L-Homoserine <=> O-Succinyl-L-homoserine. Succinyl-CoA + L-Homoserine <=> CoA + O-Succinyl-L-homoserine (R01777, EC 2.3.1.46). Catalysed by homoserine O-acetyltransferase/O-succinyltransferase: ATDW_09740.
5) O-Succinyl-L-homoserine => L-Cystathionine. O-Succinyl-L-homoserine + L-Cysteine <=> L-Cystathionine + Succinate (R03260, EC 2.5.1.48). Catalysed by cystathionine gamma-synthase: metB (ATDW_09730).
6) From the product of step 3: L-Homoserine => O-Phospho-L-homoserine. Reaction R01771.
7) O-Phospho-L-homoserine => L-Cystathionine. Reaction R13363.
8) L-Cystathionine => L-Homocysteine. L-Cystathionine + H2O <=> L-Homocysteine + Ammonia + Pyruvate (R01286, EC 4.4.1.13). Catalysed by cysteine-S-conjugate beta-lyase: metC (ATDW_15020).
9) L-Homocysteine => L-Methionine. 5-Methyltetrahydrofolate + L-Homocysteine <=> Tetrahydrofolate + L-Methionine (R00946, EC 2.1.1.13). Catalysed by 5-methyltetrahydrofolate--homocysteine methyltransferase: metH (ATDW_16920), ATDW_16950. Alternatively: 5-Methyltetrahydropteroyltri-L-glutamate + L-Homocysteine <=> Tetrahydropteroyltri-L-glutamate + L-Methionine (R04405, EC 2.1.1.14). Catalysed by 5-methyltetrahydropteroyltriglutamate--homocysteine methyltransferase: ATDW_04480.

Methionine degradation (module M00035, partly present)
1) L-Methionine => S-Adenosyl-L-methionine. Orthophosphate + Diphosphate + S-Adenosyl-L-methionine <=> ATP + L-Methionine + H2O (R00177, EC 2.5.1.6). Catalysed by S-adenosylmethionine synthetase: ATDW_00990.
2) S-Adenosyl-L-methionine => S-Adenosyl-L-homocysteine. Reaction R04858.
3) S-Adenosyl-L-homocysteine => L-Homocysteine. S-Adenosyl-L-homocysteine + H2O <=> Adenosine + L-Homocysteine (R00192, EC 3.13.2.1). Catalysed by adenosylhomocysteinase: ahcY (ATDW_20980).
4) L-Serine + L-Homocysteine => L-Cystathionine. Reaction R01290.

Further reactions
* 5'-Methylthioadenosine => 5-Methylthio-D-ribose. 5'-Methylthioadenosine + H2O <=> Adenine + 5-Methylthio-D-ribose (R01401, EC 3.2.2.9). Catalysed by adenosylhomocysteine nucleosidase: ATDW_17720.
* 5'-Methylthioadenosine => S-Methyl-5-thio-D-ribose 1-phosphate. 5'-Methylthioadenosine + Orthophosphate <=> Adenine + S-Methyl-5-thio-D-ribose 1-phosphate (R01402, EC 2.4.2.28). Catalysed by purine-nucleoside/S-methyl-5'-thioadenosine phosphorylase / adenosine deaminase: pgeF (ATDW_09580).
* 2-Hydroxy-3-keto-5-methylthiopentenyl-1-phosphate => 1,2-Dihydroxy-5-(methylthio)pent-1-en-3-one. 2-Hydroxy-3-keto-5-methylthiopentenyl-1-phosphate + H2O <=> 1,2-Dihydroxy-5-(methylthio)pent-1-en-3-one + Orthophosphate (R07394, EC 3.1.3.87). Catalysed by 2-hydroxy-3-keto-5-methylthiopentenyl-1-phosphate phosphatase: ATDW_08660.
* 4-Methylthio-2-oxobutanoic acid => L-Methionine. 4-Methylthio-2-oxobutanoic acid + L-Glutamate <=> L-Methionine + 2-Oxoglutarate (R07396, EC 2.6.1.57). Catalysed by aromatic-amino-acid transaminase: ATDW_22860.
* S-Adenosyl-L-homocysteine => S-Ribosyl-L-homocysteine. S-Adenosyl-L-homocysteine + H2O <=> S-Ribosyl-L-homocysteine + Adenine (R00194, EC 3.2.2.9). Catalysed by adenosylhomocysteine nucleosidase: ATDW_17720.
* L-Serine <=> O-Acetyl-L-serine. L-Serine + Acetyl-CoA <=> O-Acetyl-L-serine + CoA (R00586, EC 2.3.1.30). Catalysed by serine O-acetyltransferase: cysE (ATDW_16670).
* L-Homoserine => O-Acetyl-L-homoserine. Acetyl-CoA + L-Homoserine <=> CoA + O-Acetyl-L-homoserine (R01776, EC 2.3.1.31). Catalysed by homoserine O-acetyltransferase/O-succinyltransferase: ATDW_09740.
* O-Acetyl-L-homoserine => L-Homocysteine. O-Acetyl-L-homoserine + Thiosulfate + Thioredoxin + H+ <=> L-Homocysteine + Sulfite + Thioredoxin disulfide + Acetate (R02026). Catalysed by cystathionine gamma-synthase: metB.
* O-Acetyl-L-homoserine => L-Cystathionine. O-Acetyl-L-homoserine + L-Cysteine <=> L-Cystathionine + Acetate (R03217, EC 2.5.1.48). Catalysed by cystathionine gamma-synthase: metB.
* O-Succinyl-L-homoserine => 2-Oxobutanoate. O-Succinyl-L-homoserine + H2O <=> 2-Oxobutanoate + Succinate + Ammonia (R00999, EC 2.5.1.48). Catalysed by cystathionine gamma-synthase: metB.
* 2-Oxobutanoate <=> (S)-2-Aminobutanoate. (S)-2-Aminobutanoate + 2-Oxoglutarate <=> 2-Oxobutanoate + L-Glutamate (R10991, EC 2.6.1.42). Catalysed by branched-chain amino acid aminotransferase: ATDW_05130.
* (S)-2-Aminobutanoate => gamma-L-Glutamyl-L-2-aminobutyrate. ATP + L-Glutamate + (S)-2-Aminobutanoate <=> ADP + Orthophosphate + gamma-L-Glutamyl-L-2-aminobutyrate (R10993, EC 6.3.2.2). Catalysed by glutamate---cysteine ligase: ATDW_26310.
* O-Succinyl-L-homoserine => L-Homocysteine. O-Succinyl-L-homoserine + Hydrogen sulfide <=> L-Homocysteine + Succinate (R01288, EC 2.5.1.48). Catalysed by cystathionine gamma-synthase: metB.
* L-Cysteine <=> Pyruvate. L-Cysteine + H2O <=> Hydrogen sulfide + Pyruvate + Ammonia (R00782, EC 4.4.1.13). Catalysed by cysteine-S-conjugate beta-lyase: metC.
* 3-Sulfino-L-alanine => 3-Sulfinylpyruvate. 3-Sulfino-L-alanine + 2-Oxoglutarate <=> 3-Sulfinylpyruvate + L-Glutamate (R02619, EC 2.6.1.1). Catalysed by aspartate aminotransferase: ATDW_06710.
* Mercaptopyruvate => Pyruvate. Mercaptopyruvate + Thioredoxin <=> Hydrogen sulfide + Pyruvate + Thioredoxin disulfide (R03105, EC 2.8.1.2). Catalysed by thiosulfate/3-mercaptopyruvate sulfurtransferase: sseA (ATDW_28940).
* L-Cysteine <=> Mercaptopyruvate. L-Cysteine + 2-Oxoglutarate <=> Mercaptopyruvate + Glutamate (R00896, EC 2.6.1.1). Catalysed by aspartate aminotransferase: ATDW_06710.
* L-Cysteate <=> 3-Sulfopyruvate. L-Cysteate + 2-Oxoglutarate <=> 3-Sulfopyruvate + L-Glutamate (R02433, EC 2.6.1.1). Catalysed by aspartate aminotransferase: ATDW_06710.
* L-Cystine => Thiocysteine. L-Cystine + H2O <=> Pyruvate + Ammonia + Thiocysteine (R02408, EC 4.4.1.13). Catalysed by cysteine-S-conjugate beta-lyase: metC.
* L-Serine => Dehydroalanine. L-Serine <=> Dehydroalanine + H2O (R00590, EC 4.3.1.17). Catalysed by L-serine dehydratase: ATDW_18570.
* O-Phospho-L-serine <=> 3-Phosphonooxypyruvate. O-Phospho-L-serine + 2-Oxoglutarate <=> 3-Phosphonooxypyruvate + L-Glutamate (R04173, EC 2.6.1.52). Catalysed by phosphoserine aminotransferase: ATDW_16160.
* 3-Phosphonooxypyruvate <=> 3-Phospho-D-glycerate. 3-Phospho-D-glycerate + NAD+ <=> 3-Phosphonooxypyruvate + NADH + H+ (R01513, EC 1.1.1.95). Catalysed by D-3-phosphoglycerate dehydrogenase / 2-oxoglutarate reductase: serA (ATDW_19740).
* L-Methionine S-oxide => L-Methionine. L-Methionine + Thioredoxin disulfide + H2O <=> L-Methionine S-oxide + Thioredoxin (R02025, EC 1.8.4.14). Catalysed by L-methionine (R)-S-oxide reductase: ATDW_07850.
* (2R)-3-Sulfolactate <=> 3-Sulfopyruvate. (2R)-3-Sulfolactate + NAD+ <=> 3-Sulfopyruvate + NADH + H+ (R07136, EC 1.1.1.37). Catalysed by malate dehydrogenase: mdh (ATDW_01890).

Modules complete in this genome
* Cysteine biosynthesis, serine => cysteine (M00021)
